CA1 (SystemsBioinformatics/pub-data): Histidine metabolism
Organism: an organism or community that the file does not name
11 reactions and 13 genes.
The model file names no subsystems; reactions are grouped by the subsystem or pathway that their identifiers have in BiGG, VMH, KEGG or MetaCyc, so a group may be only a fragment of its pathway.

1. N-Formyl-L-glutamate amidohydrolase (R_NFORGLUAH), EC 3.5.1.68
   H2O + N-Formyl-L-glutamate => L-Glutamate + 2 H+ + Formate  (cytosol)
   Genes: BP2725
   Note: BioCyc: META:N-FORMYLGLUTAMATE-DEFORMYLASE-RXN
MetaNetX (MNX) Equation: MNXR31971
KEGG Reaction: R00525
RHEA: 12476;12477;12478;12479
UniPathway Reaction: UCR00525;UER00554

2. Histidinol-phosphate transaminase (R_HSTPT), EC 2.6.1.9
   L-Glutamate + 3-(Imidazol-4-yl)-2-oxopropyl phosphate => 2-Oxoglutarate + L-Histidinol phosphate  (cytosol)
   Genes: BP2194
   Note: BioCyc: META:HISTAMINOTRANS-RXN
MetaNetX (MNX) Equation: MNXR31722
KEGG Reaction: R03243
RHEA: 23744;23745;23746;23747
UniPathway Reaction: UCR03243;UER00012

3. Histidinol-phosphatase (R_HISTP), EC 3.1.3.15
   H2O + L-Histidinol phosphate => Phosphate + L-Histidinol  (cytosol)
   Genes: BP0035 or BP2813
   Note: BioCyc: META:HISTIDPHOS-RXN
BioPath Reaction: RXN00548
MetaNetX (MNX) Equation: MNXR2969
KEGG Reaction: R03013
RHEA: 14465;14466;14467;14468
UniPathway Reaction: UCR03013;UER00013

4. Histidinol dehydrogenase (R_HISTD), EC 1.1.1.23
   H2O + 2 NAD+ + L-Histidinol => 3 H+ + 2 NADH + L-Histidine  (cytosol)
   Genes: BP3768
   Note: BioCyc: META:RXN-8001
BioPath Reaction: RXN00505
MetaNetX (MNX) Equation: MNXR2968
KEGG Reaction: R01158
RHEA: 20641;20642;20643;20644
UniPathway Reaction: UCR01158;UER00014

5. Phosphoribosylpyrophosphate synthetase (R_PRPPS), EC 2.7.6.1
   ATP + Alpha-D-Ribose 5-phosphate <=> H+ + AMP + 5-Phospho-alpha-D-ribose 1-diphosphate  (cytosol)
   Genes: BP3125
   Note: BioPath Reaction: RXN00113
MetaNetX (MNX) Equation: MNXR69797

6. ATP phosphoribosyltransferase (R_ATPPRT), EC 2.4.2.17
   ATP + 5-Phospho-alpha-D-ribose 1-diphosphate => Diphosphate + 1-(5-Phosphoribosyl)-ATP  (cytosol)
   Genes: BP3767
   Note: BioCyc: META:ATPPHOSPHORIBOSYLTRANS-RXN
BioPath Reaction: RXN00983
MetaNetX (MNX) Equation: MNXR68424
KEGG Reaction: R01071
RHEA: 18473;18474;18475;18476
UniPathway Reaction: UCR01071;UER00006

7. Phosphoribosyl-ATP pyrophosphatase (R_PRATPP), EC 3.6.1.31
   H2O + 1-(5-Phosphoribosyl)-ATP => H+ + Diphosphate + 1-(5-Phosphoribosyl)-AMP  (cytosol)
   Genes: BP3775
   Note: BioCyc: META:HISTPRATPHYD-RXN
BioPath Reaction: RXN01458
MetaNetX (MNX) Equation: MNXR4426
KEGG Reaction: R04035
RHEA: 22828;22829;22830;22831
UniPathway Reaction: UCR04035;UER00007

8. Phosphoribosyl-AMP cyclohydrolase (R_PRAMPC), EC 3.5.4.19
   H2O + 1-(5-Phosphoribosyl)-AMP => 1-(5-Phosphoribosyl)-5-[(5-phosphoribosylamino)methylideneamino]imidazole-4-carboxamide  (cytosol)
   Genes: BP3774
   Note: BioCyc: META:HISTCYCLOHYD-RXN
BioPath Reaction: RXN00401
MetaNetX (MNX) Equation: MNXR4424
KEGG Reaction: R04037
RHEA: 20049;20050;20051;20052
UniPathway Reaction: UCR04037;UER00008

9. 1-(5-phosphoribosyl)-5-[(5-phosphoribosylamino)methylideneamino)imidazole-4-carboxamide isomerase (R_PRMICI), EC 5.3.1.16
   1-(5-Phosphoribosyl)-5-[(5-phosphoribosylamino)methylideneamino]imidazole-4-carboxamide <=> 5-[(5-phospho-1-deoxyribulos-1-ylamino)methylideneamino]-1-(5-phosphoribosyl)imidazole-4-carboxamide  (cytosol)
   Genes: BP3772
   Note: BioCyc: META:PRIBFAICARPISOM-RXN
BioPath Reaction: RXN00126
MetaNetX (MNX) Equation: MNXR4439
KEGG Reaction: R04640
RHEA: 15469;15470;15471;15472
UniPathway Reaction: UCR04640;UER00009

10. Imidazole-glycerol-3-phosphate synthase (R_IG3PS), EC 4.1.3.-
   L-Glutamine + 5-[(5-phospho-1-deoxyribulos-1-ylamino)methylideneamino]-1-(5-phosphoribosyl)imidazole-4-carboxamide => L-Glutamate + H+ + 5-Amino-1-(5-Phospho-D-ribosyl)imidazole-4-carboxamide + D-erythro-1-(Imidazol-4-yl)glycerol 3-phosphate  (cytosol)
   Genes: BP3773 or (BP3771 and BP3773)
   Note: BioCyc: META:GLUTAMIDOTRANS-RXN
BioPath Reaction: RXN01139
MetaNetX (MNX) Equation: MNXR31741
KEGG Reaction: R04558
RHEA: 24793;24794;24795;24796
UniPathway Reaction: UCR04558;UER00010;UER00899

11. Imidazoleglycerol-phosphate dehydratase (R_IGPDH), EC 4.2.1.19
   D-erythro-1-(Imidazol-4-yl)glycerol 3-phosphate => H2O + 3-(Imidazol-4-yl)-2-oxopropyl phosphate  (cytosol)
   Genes: BP3770
   Note: BioCyc: META:IMIDPHOSDEHYD-RXN
BioPath Reaction: RXN01204
MetaNetX (MNX) Equation: MNXR3090
KEGG Reaction: R03457
RHEA: 11040;11041;11042;11043
UniPathway Reaction: UCR03457;UER00011